EMBL GEMs Oceanobacillus picturae S1: Inorganic Ion Transport and Metabolism
Organism: Oceanobacillus picturae S1
20 reactions and 10 genes.
The model file names no subsystems; reactions are grouped by the subsystem or pathway that their identifiers have in BiGG, VMH, KEGG or MetaCyc, so a group may be only a fragment of its pathway.

1. Calcium / sodium antiporter (1:1)
   Calcium [cytosol] + Sodium [periplasm] <-> Sodium [cytosol] + Calcium [periplasm]
   Genes: WP_036573570.1 or WP_036576986.1

2. Cadmium (+2) transport in via permease (no H+)
   Cadmium [periplasm] -> Cadmium [cytosol]
   Genes: WP_036574969.1

3. Chloride transport out via proton antiport (2:1) (periplasm)
   H+ [cytosol] + 2 Chloride [periplasm] -> 2 Chloride [cytosol] + H+ [periplasm]

4. Cobalt transport in via permease (no H+)
   Co2+ [periplasm] -> Co2+ [cytosol]
   Genes: WP_036574969.1

5. Cuprous Oxidase (Cu+1), EC 1.16.3
   4 Cu+ + 4 H+ + O2 -> 4 Cu2+ + 2 H2O  (periplasm)
   Genes: WP_036573573.1

6. Copper transport in via permease (no H+)
   Cu2+ [periplasm] -> Cu2+ [cytosol]
   Genes: WP_036574969.1

7. FMNH2-dependent monooxygenase, EC 1.14.14.5
   Reduced FMN + Isethionic acid + O2 -> FMN + Glycolaldehyde + H+ + H2O + Sulfite  (cytosol)
   Genes: WP_036573511.1

8. FMNH2-dependent monooxygenase (methanesulfonate), EC 1.14.14.5
   Reduced FMN + Methanesulfonate + O2 -> Formaldehyde + FMN + H+ + H2O + Sulfite  (cytosol)
   Genes: WP_036573511.1

9. FMNH2-dependent monooxygenase (ethanesulfonate)
   Ethanesulfonate + Reduced FMN + O2 -> Acetaldehyde + FMN + H+ + H2O + Sulfite  (cytosol)
   Genes: WP_036573511.1

10. FMNH2-dependent monooxygenase (butanesulfonate), EC 1.14.14.5
   Butanesulfonate + Reduced FMN + O2 -> Butanal + FMN + H+ + H2O + Sulfite  (cytosol)
   Genes: WP_036573511.1

11. Iron (II) transport via ABC system (periplasm)
   ATP [cytosol] + H2O [cytosol] + Fe2+ [periplasm] -> ADP [cytosol] + Fe2+ [cytosol] + H+ [cytosol] + Phosphate [cytosol]
   Genes: WP_036575779.1

12. Iron (+2) transport in via permease (no H+)
   Fe2+ [periplasm] -> Fe2+ [cytosol]
   Genes: WP_036574969.1

13. Ferroxidase, EC 1.16.3.1
   4 Fe2+ + 4 H+ + O2 -> 4 Fe3+ + 2 H2O  (periplasm)
   Genes: WP_036573573.1

14. Magnesium (Mg+2) ABC transporter (ubtake, periplasm), EC 3.6.3.2
   ATP [cytosol] + H2O [cytosol] + Magnesium [periplasm] -> ADP [cytosol] + H+ [cytosol] + Magnesium [cytosol] + Phosphate [cytosol]
   Genes: WP_036577735.1 or WP_036578709.1

15. Manganese transport in via permease (no H+)
   Mn2+ [periplasm] -> Mn2+ [cytosol]
   Genes: WP_036574969.1

16. Sodium transport out via proton antiport (cytoplasm to periplasm)
   Sodium [cytosol] + H+ [periplasm] -> H+ [cytosol] + Sodium [periplasm]
   Genes: WP_036577941.1 or WP_036578580.1

17. Ammonia reversible transport (periplasm)
   Ammonium [periplasm] <-> Ammonium [cytosol]
   Genes: none (spontaneous)

18. O2 transport via diffusion (periplasm)
   O2 [periplasm] <-> O2 [cytosol]
   Genes: none (spontaneous)

19. Sulfate transport in via proton symport (periplasm to cytoplasm)
   H+ [periplasm] + Sulfate [periplasm] -> H+ [cytosol] + Sulfate [cytosol]

20. Zinc transport in via permease (no H+)
   Zinc [periplasm] -> Zinc [cytosol]
   Genes: WP_036574969.1

Genes: WP_036573570.1, WP_036576986.1, WP_036574969.1, WP_036573573.1, WP_036573511.1, WP_036575779.1, WP_036577735.1, WP_036578709.1, WP_036577941.1, WP_036578580.1